Alanine, aspartate and glutamate metabolism in Peptoniphilus harei (metagenomic species pangenome msp_1168)
Subsystem of Gut microbiome atlas model msp_1168, a genome-scale metabolic model of Peptoniphilus harei (metagenomic species pangenome msp_1168). It holds 10 reactions.
The model file names no subsystems; reactions are grouped by the subsystem or pathway that their identifiers have in BiGG, VMH, KEGG or MetaCyc, so a group may be only a fragment of its pathway.

reaction | equation | compartment | EC | gene rule | PMID
rxn00182: L-Glutamate:NAD+ oxidoreductase (deaminating) | NADH + NH3 + 2-Oxoglutarate + H+ -> H2O + NAD + L-Glutamate | cytosol | 1.4.1.2, 1.4.1.3, 1.4.1.4 | - | -
rxn00187: L-Glutamate:ammonia ligase (ADP-forming) | ATP + NH3 + L-Glutamate -> ADP + Phosphate + L-Glutamine + H+ | cytosol | 6.3.1.2 | - | -
rxn00085: L-Glutamate:NADP+ oxidoreductase (transaminating) | NADPH + 2-Oxoglutarate + L-Glutamine + H+ -> NADP + 2 L-Glutamate | cytosol | 1.4.1.13 | - | -
rxn00260: L-Aspartate:2-oxoglutarate aminotransferase | 2-Oxoglutarate + L-Aspartate <-> L-Glutamate + Oxaloacetate | cytosol | 2.6.1.1 | - | -
rxn00189: L-Glutamine amidohydrolase | H2O + L-Glutamine -> NH3 + L-Glutamate | cytosol | 3.5.1.2, 3.5.1.38, 6.3.5.5 | - | -
rxn00555: L-Glutamine:D-fructose-6-phosphate aminotransferase (hexose | L-Glutamine + D-fructose-6-phosphate -> L-Glutamate + D-Glucosamine phosphate | cytosol | 2.6.1.16 | - | -
rxn00184: L-Glutamate:NADP+ oxidoreductase (deaminating) | NADPH + NH3 + 2-Oxoglutarate + H+ -> H2O + NADP + L-Glutamate | cytosol | 1.4.1.3, 1.4.1.4 | - | -
rxn00262: L-Aspartic acid:oxygen oxidoreductase (deaminating) | H2O + O2 + L-Aspartate -> NH3 + H2O2 + Oxaloacetate | cytosol | 1.4.3.2, 1.4.3.16 | - | -
rxn00272: L-Alanine:glyoxylate aminotransferase | L-Alanine + Glyoxalate <-> Pyruvate + Glycine | cytosol | 2.6.1.44 | - | -
rxn00340: L-Aspartate:ammonia ligase (AMP-forming) | ATP + NH3 + L-Aspartate -> PPi + AMP + L-Asparagine | cytosol | 6.3.1.1 | - | -